Lactobacillus paracasei subsp. paracasei Lpp228 (Tjmoutinho/Lactobacillus): Pantothenate and CoA biosynthesis
Organism: Lacticaseibacillus paracasei subsp. paracasei Lpp228
11 reactions and 7 genes.
The model file names no subsystems; reactions are grouped by the subsystem or pathway that their identifiers have in BiGG, VMH, KEGG or MetaCyc, so a group may be only a fragment of its pathway.

- CoA + apo-ACP ⇌ Adenosine 3-5-bisphosphate + ACP in the cytosol. CoA:apo-[acyl-carrier-protein] pantetheinephosphotransferase (EC 2.7.8.-, 2.7.8.7), encoded by 1256205_._3_._peg_._2728.
- ATP + PAN ⇌ ADP + H+ + 4-phosphopantothenate in the cytosol. ATP:pantothenate 4'-phosphotransferase (EC 2.7.1.33), encoded by 1256205_._3_._peg_._2087 or 1256205_._3_._peg_._2087.
- CTP + L-Cysteine + 4-phosphopantothenate → PPi + CMP + 2 H+ + (R)-4'-Phosphopantothenoyl-L-cysteine in the cytosol. (R)-4'-Phosphopantothenate:L-cysteine ligase (EC 6.3.2.5), encoded by 1256205_._3_._peg_._1604.
- ATP + N-Pantothenoylcysteine ⇌ ADP + H+ + (R)-4'-Phosphopantothenoyl-L-cysteine in the cytosol. ATP:pantothenate 4'-phosphotransferase (EC 2.7.1.33), encoded by 1256205_._3_._peg_._2087.
- H+ + (R)-4'-Phosphopantothenoyl-L-cysteine → CO2 + Phosphopantetheine in the cytosol. N-[(R)-4'-Phosphopantothenoyl]-L-cysteine carboxy-lyase (EC 4.1.1.36), encoded by 1256205_._3_._peg_._1604 and 1256205_._3_._peg_._1604.
- ATP + Phosphopantetheine ⇌ PPi + Dephospho-CoA in the cytosol. ATP:pantetheine-4'-phosphate adenylyltransferase (EC 2.7.7.3), encoded by 1256205_._3_._peg_._2413.
- ATP + Dephospho-CoA → ADP + CoA + H+ in the cytosol. ATP:dephospho-CoA 3'-phosphotransferase (EC 2.7.1.24), encoded by 1256205_._3_._peg_._1309.
- ATP + Pantetheine ⇌ ADP + H+ + Phosphopantetheine in the cytosol. ATP:pantothenate 4'-phosphotransferase (EC 2.7.1.33, 2.7.1.34), encoded by 1256205_._3_._peg_._2087.
- ATP + L-Cysteine + 4-phosphopantothenate → PPi + AMP + 2 H+ + (R)-4'-Phosphopantothenoyl-L-cysteine in the cytosol. (R)-4'-Phosphopantothenate:L-cysteine ligase (EC 6.3.2.5, 6.3.2.51), encoded by 1256205_._3_._peg_._1604.
- NADP + Pantoate ⇌ NADPH + H+ + 2-Dehydropantoate in the cytosol. (R)-Pantoate:NADP+ 2-oxidoreductase (EC 1.1.1.169), encoded by 1256205_._3_._peg_._1847 or 1256205_._3_._peg_._1847.
- H2O + 3-Methyl-2-oxobutanoate + 5-10-Methylenetetrahydrofolate ⇌ Tetrahydrofolate + 2-Dehydropantoate in the cytosol. 5,10-Methylenetetrahydrofolate:3-methyl-2-oxobutanoate hydroxymethyltransferase (EC 2.1.2.11), encoded by 1256205_._3_._peg_._1538.